AC (cumbof/muODE): L-asparagine biosynthesis III (tRNA-dependent)
Organism: an organism or community that the file does not name
7 reactions and 5 genes.

1. L-Glutamine amidohydrolase (rxn00189_c0), EC 3.5.1.38, 3.5.1.2
   H2O + L-Glutamine -> NH3 + L-Glutamate  (cytosol)
   Genes: CP102254_1_2224
   KEGG R00256; MetaNetX MNXR100030

2. D-Glutamine amidohydrolase (rxn01153_c0), EC 3.5.1.38, 3.5.1.2
   H2O + D-Glutamine -> NH3 + D-Glutamate  (cytosol)
   Genes: CP102254_1_2224
   KEGG R01579; MetaNetX MNXR107063

3. L-Asparagine amidohydrolase (rxn00342_c0), EC 3.5.1.38, 3.5.1.2
   H2O + L-Asparagine -> NH3 + L-Aspartate  (cytosol)
   Genes: CP102254_1_2224
   KEGG R00485; MetaNetX MNXR96056

4. L-Aspartate ammonia-lyase (rxn00347_c0), EC 3.5.1.38, 3.5.1.2
   L-Aspartate -> NH3 + Fumarate  (cytosol)
   Genes: CP102254_1_2224
   KEGG R00490; MetaNetX MNXR96099

5. L-Aspartate:tRNAAsn ligase (AMP-forming) (rxn06433_c0), EC 6.1.1.23
   ATP + L-Aspartate + tRNA(Asn) -> PPi + H+ + AMP + Asp-tRNA(Asn)  (cytosol)
   Genes: CP102254_1_1877 or CP102254_1_633
   KEGG R03647; MetaNetX MNXR96102

6. asparaginyl-tRNA synthase (glutamine-hydrolysing) (rxn90115_c0), EC 6.3.5.6
   2 H2O + ATP + L-Glutamine + Asp-tRNA(Asn) -> Phosphate + 2 H+ + ADP + L-Glutamate + L-Asparagine + tRNA(Asn)  (cytosol)
   Genes: CP102254_1_2408 and CP102254_1_2409

7. L-Aspartate:tRNA(Asp) ligase (AMP-forming) (rxn06936_c0), EC 6.1.1.23
   ATP + L-Aspartate + tRNA(Asp) <-> PPi + H+ + AMP + L-Aspartyl-tRNA(Asp)  (cytosol)
   Genes: CP102254_1_1877 or CP102254_1_633
   KEGG R05577; MetaNetX MNXR96101